A KEGG organism pathway
Organism: Stakelama tenebrarum (Prokaryotes > Bacteria > Alphaproteobacteria > Stakelama)
The steps and any description are KEGG's general ones. This genome's genes are matched to them by orthology.

## Reaction sequence 1
1) Pyruvate => (S)-2-Acetolactate. (S)-2-Acetolactate + CO2 <=> 2 Pyruvate (R00226, EC 2.2.1.6). Catalysed by acetolactate synthase I/II/III large subunit: G5C33_08260, G5C33_14305, G5C33_14525, ilvB (G5C33_15190), G5C33_16445; acetolactate synthase I/III small subunit: G5C33_05975, ilvN (G5C33_15195).
2) (S)-2-Acetolactate <=> 3-Hydroxy-3-methyl-2-oxobutanoic acid (R05071, EC 1.1.1.86). Catalysed by ketol-acid reductoisomerase: ilvC (G5C33_15200).
3) 3-Hydroxy-3-methyl-2-oxobutanoic acid => (R)-2,3-Dihydroxy-3-methylbutanoate. (R)-2,3-Dihydroxy-3-methylbutanoate + NADP+ <=> 3-Hydroxy-3-methyl-2-oxobutanoic acid + NADPH + H+ (R04440, EC 1.1.1.86). Catalysed by ketol-acid reductoisomerase: ilvC.
Alternative to steps 2-3: (S)-2-Acetolactate => (R)-2,3-Dihydroxy-3-methylbutanoate. (R)-2,3-Dihydroxy-3-methylbutanoate + NADP+ <=> (S)-2-Acetolactate + NADPH + H+ (R04439, EC 1.1.1.86). Catalysed by ketol-acid reductoisomerase: ilvC.
4) (R)-2,3-Dihydroxy-3-methylbutanoate => 3-Methyl-2-oxobutanoic acid. (R)-2,3-Dihydroxy-3-methylbutanoate <=> 3-Methyl-2-oxobutanoic acid + H2O (R04441, EC 4.2.1.9). Catalysed by dihydroxy-acid dehydratase: ilvD (G5C33_11500).
5) 3-Methyl-2-oxobutanoic acid <=> L-Valine. L-Valine + 2-Oxoglutarate <=> 3-Methyl-2-oxobutanoic acid + L-Glutamate (R01214, EC 2.6.1.42). Catalysed by branched-chain amino acid aminotransferase: G5C33_07350, G5C33_16120.
6) New starting compound: 2-Oxobutanoate => (S)-2-Aceto-2-hydroxybutanoate. Pyruvate + 2-Oxobutanoate <=> (S)-2-Aceto-2-hydroxybutanoate + CO2 (R08648, EC 2.2.1.6). Catalysed by acetolactate synthase I/II/III large subunit: G5C33_08260, G5C33_14305, G5C33_14525, ilvB, G5C33_16445; acetolactate synthase I/III small subunit: G5C33_05975, ilvN.
7) (S)-2-Aceto-2-hydroxybutanoate <=> (R)-3-Hydroxy-3-methyl-2-oxopentanoate (R05069, EC 1.1.1.86). Catalysed by ketol-acid reductoisomerase: ilvC.
8) (R)-3-Hydroxy-3-methyl-2-oxopentanoate => (R)-2,3-Dihydroxy-3-methylpentanoate. (R)-2,3-Dihydroxy-3-methylpentanoate + NADP+ <=> (R)-3-Hydroxy-3-methyl-2-oxopentanoate + NADPH + H+ (R05068, EC 1.1.1.86). Catalysed by ketol-acid reductoisomerase: ilvC.
9) (R)-2,3-Dihydroxy-3-methylpentanoate => (S)-3-Methyl-2-oxopentanoic acid. (R)-2,3-Dihydroxy-3-methylpentanoate <=> (S)-3-Methyl-2-oxopentanoic acid + H2O (R05070, EC 4.2.1.9). Catalysed by dihydroxy-acid dehydratase: ilvD.
10) (S)-3-Methyl-2-oxopentanoic acid <=> L-Isoleucine. L-Isoleucine + 2-Oxoglutarate <=> (S)-3-Methyl-2-oxopentanoic acid + L-Glutamate (R02199, EC 2.6.1.42). Catalysed by branched-chain amino acid aminotransferase: G5C33_07350, G5C33_16120.

## Reaction sequence 2
1) Oxaloacetate + Acetyl-CoA => Citrate. Citrate + CoA <=> Acetyl-CoA + H2O + Oxaloacetate (R00351, EC 2.3.3.1). Catalysed by citrate synthase: G5C33_12040.
2) Citrate => Isocitrate. Citrate <=> cis-Aconitate + H2O (R01325, EC 4.2.1.3). Catalysed by aconitate hydratase: acnA (G5C33_05495). Then: Isocitrate <=> cis-Aconitate + H2O (R01900, EC 4.2.1.3). Catalysed by aconitate hydratase: acnA. Alternatively: Citrate <=> Isocitrate (R01324, EC 4.2.1.3). Catalysed by aconitate hydratase: acnA.
3) Isocitrate => 2-Oxoglutarate. Isocitrate + NADP+ <=> Oxalosuccinate + NADPH + H+ (R01899, EC 1.1.1.42). Catalysed by isocitrate dehydrogenase: G5C33_09785. Then: Oxalosuccinate <=> 2-Oxoglutarate + CO2 (R00268, EC 1.1.1.42). Catalysed by isocitrate dehydrogenase: G5C33_09785. Alternatively: Isocitrate + NADP+ <=> 2-Oxoglutarate + CO2 + NADPH + H+ (R00267, EC 1.1.1.42). Catalysed by isocitrate dehydrogenase: G5C33_09785.

## Reaction sequence 3
1) L-Glutamate => N-Acetyl-L-glutamate. Acetyl-CoA + L-Glutamate <=> CoA + N-Acetyl-L-glutamate (R00259, EC 2.3.1.1). Catalysed by glutamate N-acetyltransferase / amino-acid N-acetyltransferase: argJ (G5C33_09905).
2) N-Acetyl-L-glutamate => N-Acetyl-L-glutamate 5-phosphate. ATP + N-Acetyl-L-glutamate <=> ADP + N-Acetyl-L-glutamate 5-phosphate (R02649, EC 2.7.2.8). Catalysed by acetylglutamate kinase: argB (G5C33_18830).
3) N-Acetyl-L-glutamate 5-phosphate => N-Acetyl-L-glutamate 5-semialdehyde. N-Acetyl-L-glutamate 5-semialdehyde + Orthophosphate + NADP+ <=> N-Acetyl-L-glutamate 5-phosphate + NADPH + H+ (R03443, EC 1.2.1.38). Catalysed by N-acetyl-gamma-glutamyl-phosphate reductase: argC (G5C33_11625).
4) N-Acetyl-L-glutamate 5-semialdehyde => N-Acetylornithine. N-Acetylornithine + 2-Oxoglutarate <=> N-Acetyl-L-glutamate 5-semialdehyde + L-Glutamate (R02283, EC 2.6.1.11). Catalysed by acetylornithine/N-succinyldiaminopimelate aminotransferase: G5C33_04465, G5C33_10450.
5) N-Acetylornithine => L-Ornithine. N-Acetylornithine + L-Glutamate <=> L-Ornithine + N-Acetyl-L-glutamate (R02282, EC 2.3.1.35). Catalysed by glutamate N-acetyltransferase / amino-acid N-acetyltransferase: argJ.

## Reaction sequence 4
1) 3-Methyl-2-oxobutanoic acid + Acetyl-CoA => alpha-Isopropylmalate. alpha-Isopropylmalate + CoA <=> Acetyl-CoA + 3-Methyl-2-oxobutanoic acid + H2O (R01213, EC 2.3.3.13). Catalysed by 2-isopropylmalate synthase: leuA (G5C33_15245).
2) alpha-Isopropylmalate => (2R,3S)-3-Isopropylmalate. alpha-Isopropylmalate <=> 2-Isopropylmaleate + H2O (R03968, EC 4.2.1.33). Catalysed by 3-isopropylmalate/(R)-2-methylmalate dehydratase large subunit: G5C33_02900, leuC (G5C33_16405); 3-isopropylmalate/(R)-2-methylmalate dehydratase small subunit: leuD (G5C33_02895), leuD (G5C33_16395). Then: (2R,3S)-3-Isopropylmalate <=> 2-Isopropylmaleate + H2O (R04001, EC 4.2.1.33). Catalysed by 3-isopropylmalate/(R)-2-methylmalate dehydratase large subunit: G5C33_02900, leuC; 3-isopropylmalate/(R)-2-methylmalate dehydratase small subunit: leuD.
3) (2R,3S)-3-Isopropylmalate => 4-Methyl-2-oxopentanoate. (2R,3S)-3-Isopropylmalate + NAD+ <=> (2S)-2-Isopropyl-3-oxosuccinate + NADH + H+ (R04426, EC 1.1.1.85). Catalysed by 3-isopropylmalate dehydrogenase: leuB (G5C33_04370). Then: 4-Methyl-2-oxopentanoate + CO2 <=> (2S)-2-Isopropyl-3-oxosuccinate (R01652). Non-enzymatic.

## Reaction sequence 5 (genes listed for only part of it)
1) Pyruvate => (R)-2-Methylmalate. Reaction R07399. No gene is listed for this step.
2) (R)-2-Methylmalate => 2-Methylmaleate. (R)-2-Methylmalate <=> 2-Methylmaleate + H2O (R03896, EC 4.2.1.35). Catalysed by 3-isopropylmalate/(R)-2-methylmalate dehydratase large subunit: G5C33_02900, leuC; 3-isopropylmalate/(R)-2-methylmalate dehydratase small subunit: leuD.
3) 2-Methylmaleate => D-erythro-3-Methylmalate. 2-Methylmaleate + H2O <=> D-erythro-3-Methylmalate (R03898, EC 4.2.1.35). Catalysed by 3-isopropylmalate/(R)-2-methylmalate dehydratase large subunit: G5C33_02900, leuC; 3-isopropylmalate/(R)-2-methylmalate dehydratase small subunit: leuD.
4) D-erythro-3-Methylmalate => 2-Oxobutanoate. 2-Oxobutanoate + CO2 + NADH + H+ <=> D-erythro-3-Methylmalate + NAD+ (R00994, EC 1.1.1.85). Catalysed by 3-isopropylmalate dehydrogenase: leuB.

## Further reactions
L-Aspartate => 4-Phospho-L-aspartate. ATP + L-Aspartate <=> ADP + 4-Phospho-L-aspartate (R00480, EC 2.7.2.4). Catalysed by aspartate kinase: G5C33_02075.
4-Phospho-L-aspartate => L-Aspartate 4-semialdehyde. L-Aspartate 4-semialdehyde + Orthophosphate + NADP+ <=> 4-Phospho-L-aspartate + NADPH + H+ (R02291, EC 1.2.1.11). Catalysed by aspartate-semialdehyde dehydrogenase: G5C33_09810.
Links 2-Oxoglutarate + L-Phenylalanine and L-Glutamate + Phenylpyruvate. L-Phenylalanine + 2-Oxoglutarate <=> Phenylpyruvate + L-Glutamate (R00694, EC 2.6.1.1). Catalysed by aspartate aminotransferase: G5C33_01055.
Links 2-Oxoglutarate + L-Tyrosine and L-Glutamate + 3-(4-Hydroxyphenyl)pyruvate. L-Tyrosine + 2-Oxoglutarate <=> 3-(4-Hydroxyphenyl)pyruvate + L-Glutamate (R00734, EC 2.6.1.1). Catalysed by aspartate aminotransferase: G5C33_01055.
2-Oxoglutarate => Succinyl-CoA. 2 Reduced ferredoxin + Succinyl-CoA + CO2 + 2 H+ <=> 2 Oxidized ferredoxin + 2-Oxoglutarate + CoA (R01197, EC 1.2.7.11, 1.2.7.3). Catalysed by 2-oxoglutarate/2-oxoacid ferredoxin oxidoreductase subunit alpha: G5C33_13060; 2-oxoglutarate/2-oxoacid ferredoxin oxidoreductase subunit beta: G5C33_13055.
2-Oxoglutarate => Succinyl-CoA. 2-Oxoglutarate + CoA + NAD+ <=> Succinyl-CoA + CO2 + NADH + H+ (R08549, EC 1.2.1.105). Catalysed by 2-oxoglutarate dehydrogenase E1 component: G5C33_17960; dihydrolipoyl dehydrogenase: G5C33_10540, lpdA (G5C33_16835), lpdA (G5C33_17950); 2-oxoglutarate dehydrogenase E2 component (dihydrolipoamide succinyltransferase): odhB (G5C33_17955).
2-Oxoadipate => Glutaryl-CoA. 2-Oxoadipate + CoA + NAD+ <=> Glutaryl-CoA + CO2 + NADH + H+ (R01933, EC 1.2.1.-). Catalysed by dihydrolipoyl dehydrogenase: G5C33_10540, lpdA; 2-oxoglutarate dehydrogenase E2 component (dihydrolipoamide succinyltransferase): odhB.
Pyruvate => Acetyl-CoA. Pyruvate + CoA + NAD+ <=> Acetyl-CoA + CO2 + NADH + H+ (R00209, EC 1.2.1.104). Catalysed by pyruvate dehydrogenase E1 component subunit alpha: pdhA (G5C33_12190); pyruvate dehydrogenase E1 component subunit beta: G5C33_12185; dihydrolipoyl dehydrogenase: G5C33_10540, lpdA; pyruvate dehydrogenase E2 component (dihydrolipoyllysine-residue acetyltransferase): G5C33_16880.
Pyruvate => Acetyl-CoA. 2 Reduced ferredoxin + Acetyl-CoA + CO2 + 2 H+ <=> 2 Oxidized ferredoxin + Pyruvate + CoA (R01196, EC 1.2.7.11). Catalysed by 2-oxoglutarate/2-oxoacid ferredoxin oxidoreductase subunit alpha: G5C33_13060; 2-oxoglutarate/2-oxoacid ferredoxin oxidoreductase subunit beta: G5C33_13055.
3-Methyl-2-oxobutanoic acid => 2-Methylpropanoyl-CoA. 3-Methyl-2-oxobutanoic acid + CoA + NAD+ <=> 2-Methylpropanoyl-CoA + CO2 + NADH + H+ (R01210, EC 1.2.1.25). Catalysed by 2-oxoisovalerate dehydrogenase E1 component subunit alpha: G5C33_03360; 2-oxoisovalerate dehydrogenase E1 component subunit beta: G5C33_03370; dihydrolipoyl dehydrogenase: G5C33_10540, lpdA; 2-oxoisovalerate dehydrogenase E2 component (dihydrolipoyl transacylase): G5C33_03375.
2-Oxobutanoate <=> (S)-2-Aminobutanoate. (S)-2-Aminobutanoate + 2-Oxoglutarate <=> 2-Oxobutanoate + L-Glutamate (R10991, EC 2.6.1.42). Catalysed by branched-chain amino acid aminotransferase: G5C33_07350, G5C33_16120.
(S)-3-Methyl-2-oxopentanoic acid => (S)-2-Methylbutanoyl-CoA. (S)-3-Methyl-2-oxopentanoic acid + CoA + NAD+ <=> (S)-2-Methylbutanoyl-CoA + CO2 + NADH + H+ (R03171, EC 1.2.1.25). Catalysed by 2-oxoisovalerate dehydrogenase E1 component subunit alpha: G5C33_03360; 2-oxoisovalerate dehydrogenase E1 component subunit beta: G5C33_03370; dihydrolipoyl dehydrogenase: G5C33_10540, lpdA; 2-oxoisovalerate dehydrogenase E2 component (dihydrolipoyl transacylase): G5C33_03375.
Oxaloacetate <=> L-Aspartate. L-Aspartate + 2-Oxoglutarate <=> Oxaloacetate + L-Glutamate (R00355, EC 2.6.1.1). Catalysed by aspartate aminotransferase: G5C33_01055.
alpha-Isopropylmalate => (2R,3S)-3-Isopropylmalate. (2R,3S)-3-Isopropylmalate <=> alpha-Isopropylmalate (R10170, EC 4.2.1.33). Catalysed by 3-isopropylmalate/(R)-2-methylmalate dehydratase large subunit: G5C33_02900, leuC; 3-isopropylmalate/(R)-2-methylmalate dehydratase small subunit: leuD.
(2R,3S)-3-Isopropylmalate => 4-Methyl-2-oxopentanoate. (2R,3S)-3-Isopropylmalate + NAD+ <=> 4-Methyl-2-oxopentanoate + CO2 + NADH + H+ (R10052, EC 1.1.1.85). Catalysed by 3-isopropylmalate dehydrogenase: leuB.
4-Methyl-2-oxopentanoate <=> L-Leucine. L-Leucine + 2-Oxoglutarate <=> 4-Methyl-2-oxopentanoate + L-Glutamate (R01090, EC 2.6.1.42). Catalysed by branched-chain amino acid aminotransferase: G5C33_07350, G5C33_16120.
4-Methyl-2-oxopentanoate => 3-Methylbutanoyl-CoA. 4-Methyl-2-oxopentanoate + CoA + NAD+ <=> 3-Methylbutanoyl-CoA + CO2 + NADH + H+ (R01651, EC 1.2.1.25). Catalysed by 2-oxoisovalerate dehydrogenase E1 component subunit alpha: G5C33_03360; 2-oxoisovalerate dehydrogenase E1 component subunit beta: G5C33_03370; dihydrolipoyl dehydrogenase: G5C33_10540, lpdA; 2-oxoisovalerate dehydrogenase E2 component (dihydrolipoyl transacylase): G5C33_03375.
2-(2'-Methylthio)ethylmalic acid <=> 3-(2'-Methylthio)ethylmalic acid (R08620, EC 4.2.1.170). Catalysed by 3-isopropylmalate/(R)-2-methylmalate dehydratase large subunit: G5C33_02900, leuC.
Links 2-Oxo-5-methylthiopentanoic acid and Homomethionine. 2-Oxo-5-methylthiopentanoic acid + L-Amino acid <=> Homomethionine + 2-Oxo acid (R08622, EC 2.6.1.-). Catalysed by branched-chain amino acid aminotransferase: G5C33_07350, G5C33_16120.
2-(3'-Methylthio)propylmalic acid <=> 3-(3'-Methylthio)propylmalic acid (R08624, EC 4.2.1.170). Catalysed by 3-isopropylmalate/(R)-2-methylmalate dehydratase large subunit: G5C33_02900, leuC.
Links 2-Oxo-6-methylthiohexanoic acid and Dihomomethionine. 2-Oxo-6-methylthiohexanoic acid + L-Amino acid <=> Dihomomethionine + 2-Oxo acid (R08626, EC 2.6.1.-). Catalysed by branched-chain amino acid aminotransferase: G5C33_07350, G5C33_16120.
2-(4'-Methylthio)butylmalic acid <=> 3-(4'-Methylthio)butylmalic acid (R08628, EC 4.2.1.170). Catalysed by 3-isopropylmalate/(R)-2-methylmalate dehydratase large subunit: G5C33_02900, leuC.
2-(5'-Methylthio)pentylmalic acid <=> 3-(5'-Methylthio)pentylmalic acid (R08634, EC 4.2.1.170). Catalysed by 3-isopropylmalate/(R)-2-methylmalate dehydratase large subunit: G5C33_02900, leuC.
2-(6'-Methylthio)hexylmalic acid <=> 3-(6'-Methylthio)hexylmalic acid (R08641, EC 4.2.1.170). Catalysed by 3-isopropylmalate/(R)-2-methylmalate dehydratase large subunit: G5C33_02900, leuC.
2-(7'-Methylthio)heptylmalic acid <=> 3-(7'-Methylthio)heptylmalic acid (R08645, EC 4.2.1.170). Catalysed by 3-isopropylmalate/(R)-2-methylmalate dehydratase large subunit: G5C33_02900, leuC.

The pathway described above: 2-Oxocarboxylic acid metabolism - Stakelama tenebrarum
KEGG pathway spzr01210
Class: Pathway map

## Modules complete in this genome
Valine/isoleucine biosynthesis, pyruvate => valine / 2-oxobutanoate => isoleucine (M00019)
Ornithine biosynthesis, glutamate => ornithine (M00028)
Citrate cycle, first carbon oxidation, oxaloacetate => 2-oxoglutarate (M00010)
Citrate cycle, second carbon oxidation, 2-oxoglutarate => oxaloacetate (M00011)
Leucine biosynthesis, 2-oxoisovalerate => 2-oxoisocaproate (M00432)
Pyruvate oxidation, pyruvate => acetyl-CoA (M00307)
